One subsystem of blankName (saracardoso/Metabolic_Models), a genome-scale metabolic model of Homo sapiens: 25 reactions and 19 genes.

reaction | equation | compartment | EC | gene rule | PMID
MAR00010 | 1-acylglycerol-VLDL pool + H2O -> glycerol + fatty acid-VLDL pool | cytosol | 3.1.1.23 | MGLL or ABHD12 or ABHD6 | - Closed in the default model.
MAR00011 | 0.5 fatty acid-chylomicron pool + 0.5 fatty acid-VLDL pool -> fatty acid-uptake pool | extracellular | - | - | - Closed in the default model.
MAR00012 | fatty acid-uptake pool -> 0.0001 (10Z)-heptadecenoic acid + 0.0001 (11Z,14Z)-eicosadienoic acid + 0.0001 (11Z,14Z,17Z)-eicosatrienoic acid + 0.0001 (13Z)-eicosenoic acid + 0.0001 (13Z)-octadecenoic acid + 0.0001 (13Z,16Z)-docosadienoic acid + 0.0001 (4Z,7Z,10Z,13Z,16Z)-DPA + 0.0001 (6Z,9Z)-octadecadienoic acid + 0.0001 (6Z,9Z,12Z,15Z,18Z)-TPA + 0.0001 (6Z,9Z,12Z,15Z,18Z,21Z)-THA + 0.0001 (7Z)-octadecenoic acid + 0.0001 (7Z)-tetradecenoic acid + 0.0001 (9E)-tetradecenoic acid + 0.0001 (9Z,12Z,15Z,18Z)-TTA + 0.0001 (9Z,12Z,15Z,18Z,21Z)-TPA + 0.0001 10,13,16,19-docosatetraenoic acid + 0.0001 10,13,16-docosatriynoic acid + 0.0001 12,15,18,21-tetracosatetraenoic acid + 0.0001 13,16,19-docosatrienoic acid + 0.0001 7-palmitoleic acid + 0.0001 8,11-eicosadienoic acid + 0.0001 9-eicosenoic acid + 0.0001 9-heptadecylenic acid + 0.0001 adrenic acid + 0.0082 arachidonate + 0.0001 behenic acid + 0.0001 cerotic acid + 0.0001 cis-cetoleic acid + 0.0001 cis-erucic acid + 0.0001 cis-gondoic acid + 0.0001 cis-vaccenic acid + 0.0041 DHA + 0.002 dihomo-gamma-linolenate + 0.0001 DPA + 0.0001 eicosanoate + 0.0001 elaidate + 0.001 EPA + 0.0001 gamma-linolenate + 0.0001 henicosanoic acid + 0.0001 lauric acid + 0.0001 lignocerate + 0.1535 linoleate + 0.0092 linolenate + 0.0001 margaric acid + 0.0001 mead acid + 0.0338 myristic acid + 0.0001 nervonic acid + 0.0001 nonadecylic acid + 0.3837 oleate + 0.0001 omega-3-arachidonic acid + 0.3015 palmitate + 0.0522 palmitolate + 0.0001 pentadecylic acid + 0.0001 physeteric acid + 0.046 stearate + 0.0001 stearidonic acid + 0.0001 tricosanoic acid + 0.0001 tridecylic acid + 0.0001 ximenic acid | extracellular | - | - | - Closed in the default model.
MAR00013 | HDL -> 20 cholesterol + 160 cholesterol-ester pool + HDL remnant | extracellular | 3.1.1.34 | LPL | - Closed in the default model.
MAR00014 | LDL -> 680 cholesterol + 1515 cholesterol-ester pool + LDL remnant | extracellular | 3.1.1.34 | LPL | - Closed in the default model.
MAR00477 | 2 bile-PC pool + PC-LD pool + PE-LD pool -> phospholipids extracellular pool | extracellular | - | - | - Closed in the default model.
MAR01185 | 4(R)-hydroxy-dodec-(6Z)-enoate + CoA -> (2E)-dodecenoyl-CoA + H+ + O2 | mitochondria | - | - | -
MAR01227 | 4(S)-hydroxy-dodec-(6Z)-enoate + CoA -> (2E)-dodecenoyl-CoA + H+ + O2 | mitochondria | - | - | -
MAR05233 | HDL remnant -> 2 apoA1 + 30 H+ + 90 PC-LD pool + 25 PE-LD pool + 30 PS-LD pool + 75 SM pool | lysosome | - | - | - Closed in the default model.
MAR05234 | 2 apoA1 + 20 cholesterol + 160 cholesterol-ester pool + 30 H+ + 90 PC-LD pool + 25 PE-LD pool + 30 PS-LD pool + 75 SM pool -> HDL | endoplasmic reticulum | - | - | - Closed in the default model.
MAR05238 | LDL remnant -> 25 2-lysolecithin pool + apoB100 + 110 CDP-diacylglycerol-LD-PI pool + 220 H+ + 425 PC-LD pool + 30 PE-LD pool + 160 SM pool | lysosome | - | - | -
MAR05239 | 25 2-lysolecithin pool + apoB100 + 110 CDP-diacylglycerol-LD-PI pool + 680 cholesterol + 1515 cholesterol-ester pool + 220 H+ + 425 PC-LD pool + 30 PE-LD pool + 160 SM pool -> LDL | endoplasmic reticulum | - | - | - Closed in the default model.
MAR05243 | VLDL remnant -> 165 2-lysolecithin pool + apoB100 + 7 apoE + 500 cholesterol + 1645 cholesterol-ester pool + H+ + 2165 PC-LD pool + 185 PE-LD pool + PI pool + 755 SM pool | lysosome | - | - | -
cholesterol-ester pool formation and breakdown | cholesterol-ester pool <-> 0.0004 cholesterol-ester-10,13,16,19-docosa + 0.0004 cholesterol-ester-10,13,16-docosa + 0.0004 cholesterol-ester-10-hepta + 0.0004 cholesterol-ester-11,14,17-eico + 0.0004 cholesterol-ester-11,14-eicosa + 0.0004 cholesterol-ester-11-docose + 0.0004 cholesterol-ester-11-eico + 0.0004 cholesterol-ester-12,15,18,21-tetracosa + 0.0004 cholesterol-ester-13,16,19-doco + 0.0004 cholesterol-ester-13,16-docosa + 0.0004 cholesterol-ester-13-docose + 0.0004 cholesterol-ester-13-eicose + 0.0004 cholesterol-ester-13-octade + 0.0004 cholesterol-ester-15-tetra + 0.0278 cholesterol-ester-4,7,10,13,16,19-doco + 0.0038 cholesterol-ester-4,7,10,13,16-docosa + 0.0116 cholesterol-ester-5,8,11,14,17-eico + 0.0004 cholesterol-ester-5,8,11-eico + 0.0004 cholesterol-ester-5-tetra + 0.0004 cholesterol-ester-6,9,12,15,18,21-tetra + 0.0004 cholesterol-ester-6,9,12,15,18-tetraco + 0.0025 cholesterol-ester-6,9,12,15-octa + 0.0004 cholesterol-ester-6,9-octa + 0.0059 cholesterol-ester-7,10,13,16,19-docosa + 0.0014 cholesterol-ester-7,10,13,16-docosa + 0.0004 cholesterol-ester-7-hexa + 0.0004 cholesterol-ester-7-octade + 0.0004 cholesterol-ester-7-tetrade + 0.0115 cholesterol-ester-8,11,14,17-eico + 0.0004 cholesterol-ester-8,11-eico + 0.0004 cholesterol-ester-9,12,15,18,21-tetra + 0.0004 cholesterol-ester-9,12,15,18-tetraco + 0.0004 cholesterol-ester-9-eicose + 0.0004 cholesterol-ester-9-heptade + 0.0004 cholesterol-ester-9-octa + 0.0004 cholesterol-ester-9-tetrade + 0.1083 cholesterol-ester-arach + 0.025 cholesterol-ester-cis-vac + 0.0215 cholesterol-ester-dihomo-gamma + 0.0004 cholesterol-ester-docosa + 0.0004 cholesterol-ester-eico + 0.0029 cholesterol-ester-gamma-lin + 0.0004 cholesterol-ester-heneico + 0.0004 cholesterol-ester-hepta + 0.0004 cholesterol-ester-hexacosa + 0.0004 cholesterol-ester-hexecose + 0.0004 cholesterol-ester-laur + 0.1915 cholesterol-ester-lin + 0.0084 cholesterol-ester-linolen + 0.0133 cholesterol-ester-myrist + 0.0004 cholesterol-ester-nanode + 0.1545 cholesterol-ester-ol + 0.222 cholesterol-ester-palm + 0.0219 cholesterol-ester-palmn + 0.0004 cholesterol-ester-penta + 0.1498 cholesterol-ester-stea + 0.0004 cholesterol-ester-tetraco + 0.0004 cholesterol-ester-trico + 0.0004 cholesterol-ester-tridec | lysosome | - | - | -
MAR05244 | 165 2-lysolecithin pool + apoB100 + 7 apoE + 500 cholesterol + 1645 cholesterol-ester pool + H+ + 2165 PC-LD pool + 185 PE-LD pool + PI pool + 755 SM pool + 10385 TAG-VLDL pool -> VLDL | endoplasmic reticulum | - | - | - Closed in the default model.
MAR05247 | chylomicron remnant -> 2-lysolecithin pool + apoB48 + apoE + 2 cholesterol + 3 cholesterol-ester pool + 2 H+ + PC-LD pool + PE-LD pool + PI pool + PS-LD pool + SM pool + 90 TAG-chylomicron pool | lysosome | - | - | -
MAR09022 | TAG-extraction -> 0.5 TAG-chylomicron pool + 0.5 TAG-VLDL pool | extracellular | - | - | -
1-acylglycerol-3-phosphate pool formation and breakdown | 1-acylglycerol-3P pool -> 0.0004 1-acylglycerol-3P-10,13,16,19-doco + 0.0004 1-acylglycerol-3P-10,13,16-docosa + 0.0004 1-acylglycerol-3P-10-heptade + 0.0004 1-acylglycerol-3P-11,14,17-eico + 0.0004 1-acylglycerol-3P-11,14-eicosa + 0.0004 1-acylglycerol-3P-11-docose + 0.0004 1-acylglycerol-3P-11-eico + 0.0004 1-acylglycerol-3P-12,15,18,21-tetra + 0.0004 1-acylglycerol-3P-13,16,19-doco + 0.0004 1-acylglycerol-3P-13,16-docosa + 0.0004 1-acylglycerol-3P-13-docose + 0.0004 1-acylglycerol-3P-13-eicose + 0.0004 1-acylglycerol-3P-13-octade + 0.0004 1-acylglycerol-3P-15-tetra + 0.0278 1-acylglycerol-3P-4,7,10,13,16,19-doco + 0.0038 1-acylglycerol-3P-4,7,10,13,16-docosa + 0.0116 1-acylglycerol-3P-5,8,11,14,17-eico + 0.0004 1-acylglycerol-3P-5,8,11-eico + 0.0004 1-acylglycerol-3P-5-tetrade + 0.0004 1-acylglycerol-3P-6,9,12,15,18,21-tetra + 0.0004 1-acylglycerol-3P-6,9,12,15,18-tetraco + 0.0025 1-acylglycerol-3P-6,9,12,15-octa + 0.0004 1-acylglycerol-3P-6,9-octa + 0.0059 1-acylglycerol-3P-7,10,13,16,19-docosa + 0.0014 1-acylglycerol-3P-7,10,13,16-docosa + 0.0004 1-acylglycerol-3P-7-hexade + 0.0004 1-acylglycerol-3P-7-octade + 0.0004 1-acylglycerol-3P-7-tetrade + 0.0115 1-acylglycerol-3P-8,11,14,17-eico + 0.0004 1-acylglycerol-3P-8,11-eico + 0.0004 1-acylglycerol-3P-9,12,15,18,21-tetra + 0.0004 1-acylglycerol-3P-9,12,15,18-tetraco + 0.0004 1-acylglycerol-3P-9-eicose + 0.0004 1-acylglycerol-3P-9-heptade + 0.0004 1-acylglycerol-3P-9-octade + 0.0004 1-acylglycerol-3P-9-tetrade + 0.1083 1-acylglycerol-3P-arach + 0.025 1-acylglycerol-3P-cis-vac + 0.0215 1-acylglycerol-3P-dihomo-gamma + 0.0004 1-acylglycerol-3P-docosa + 0.0004 1-acylglycerol-3P-eico + 0.0029 1-acylglycerol-3P-gamma-lin + 0.0004 1-acylglycerol-3P-heneico + 0.0004 1-acylglycerol-3P-heptade + 0.0004 1-acylglycerol-3P-hexacosa + 0.0004 1-acylglycerol-3P-hexecose + 0.0004 1-acylglycerol-3P-laur + 0.1915 1-acylglycerol-3P-lin + 0.0084 1-acylglycerol-3P-linolen + 0.0133 1-acylglycerol-3P-myrist + 0.0004 1-acylglycerol-3P-nanode + 0.1545 1-acylglycerol-3P-ol + 0.222 1-acylglycerol-3P-palm + 0.0219 1-acylglycerol-3P-palmn + 0.0004 1-acylglycerol-3P-pentade + 0.1498 1-acylglycerol-3P-stea + 0.0004 1-acylglycerol-3P-tetraco + 0.0004 1-acylglycerol-3P-trico + 0.0004 1-acylglycerol-3P-tridec | cytosol | - | - | - Closed in the default model.
MAR00561 | 0.0001 1-acylglycerol-3P-10,13,16,19-doco + 0.0001 1-acylglycerol-3P-10,13,16-docosa + 0.0001 1-acylglycerol-3P-10-heptade + 0.0001 1-acylglycerol-3P-11,14,17-eico + 0.0001 1-acylglycerol-3P-11,14-eicosa + 0.0001 1-acylglycerol-3P-11-docose + 0.0001 1-acylglycerol-3P-11-eico + 0.0001 1-acylglycerol-3P-12,15,18,21-tetra + 0.0001 1-acylglycerol-3P-13,16,19-doco + 0.0001 1-acylglycerol-3P-13,16-docosa + 0.0001 1-acylglycerol-3P-13-docose + 0.0001 1-acylglycerol-3P-13-eicose + 0.0001 1-acylglycerol-3P-13-octade + 0.0001 1-acylglycerol-3P-15-tetra + 0.0081 1-acylglycerol-3P-4,7,10,13,16,19-doco + 0.0016 1-acylglycerol-3P-4,7,10,13,16-docosa + 0.0003 1-acylglycerol-3P-5,8,11,14,17-eico + 0.0001 1-acylglycerol-3P-5,8,11-eico + 0.0001 1-acylglycerol-3P-5-tetrade + 0.0001 1-acylglycerol-3P-6,9,12,15,18,21-tetra + 0.0001 1-acylglycerol-3P-6,9,12,15,18-tetraco + 0.0025 1-acylglycerol-3P-6,9,12,15-octa + 0.0001 1-acylglycerol-3P-6,9-octa + 0.0018 1-acylglycerol-3P-7,10,13,16,19-docosa + 0.0032 1-acylglycerol-3P-7,10,13,16-docosa + 0.0229 1-acylglycerol-3P-7-hexade + 0.0001 1-acylglycerol-3P-7-octade + 0.0001 1-acylglycerol-3P-7-tetrade + 0.0001 1-acylglycerol-3P-8,11,14,17-eico + 0.0001 1-acylglycerol-3P-8,11-eico + 0.0001 1-acylglycerol-3P-9,12,15,18,21-tetra + 0.0001 1-acylglycerol-3P-9,12,15,18-tetraco + 0.0001 1-acylglycerol-3P-9-eicose + 0.0001 1-acylglycerol-3P-9-heptade + 0.0001 1-acylglycerol-3P-9-octade + 0.0001 1-acylglycerol-3P-9-tetrade + 0.0521 1-acylglycerol-3P-arach + 0.0217 1-acylglycerol-3P-cis-vac + 0.0023 1-acylglycerol-3P-dihomo-gamma + 0.0001 1-acylglycerol-3P-docosa + 0.0001 1-acylglycerol-3P-eico + 0.003 1-acylglycerol-3P-gamma-lin + 0.0001 1-acylglycerol-3P-heneico + 0.0001 1-acylglycerol-3P-heptade + 0.0001 1-acylglycerol-3P-hexacosa + 0.0001 1-acylglycerol-3P-hexecose + 0.0001 1-acylglycerol-3P-laur + 0.281 1-acylglycerol-3P-lin + 0.0119 1-acylglycerol-3P-linolen + 0.0024 1-acylglycerol-3P-myrist + 0.0001 1-acylglycerol-3P-nanode + 0.4226 1-acylglycerol-3P-ol + 0.12 1-acylglycerol-3P-palm + 0.0001 1-acylglycerol-3P-palmn + 0.0001 1-acylglycerol-3P-pentade + 0.0384 1-acylglycerol-3P-stea + 0.0001 1-acylglycerol-3P-tetraco + 0.0001 1-acylglycerol-3P-trico + 0.0001 1-acylglycerol-3P-tridec -> 1-acylglycerol-3P-bile-PC pool | cytosol | - | - | 3111757 Closed in the default model.
acyl-CoA pool formation and breakdown | acyl-CoA pool -> 0.0004 (10Z)-heptadecenoyl-CoA + 0.0004 (11Z)-docosenoyl-CoA + 0.0004 (11Z)-eicosenoyl-CoA + 0.0004 (11Z,14Z)-eicosadienoyl-CoA + 0.0004 (11Z,14Z,17Z)-eicosatrienoyl-CoA + 0.0004 (13Z)-docosenoyl-CoA + 0.0004 (13Z)-eicosenoyl-CoA + 0.0004 (13Z)-octadecenoyl-CoA + 0.0004 (13Z,16Z)-docosadienoyl-CoA + 0.0004 (15Z)-tetracosenoyl-CoA + 0.0038 (4Z,7Z,10Z,13Z,16Z)-docosapentaenoyl-CoA + 0.0278 (4Z,7Z,10Z,13Z,16Z,19Z)-docosahexaenoyl-CoA + 0.0004 (5Z,8Z,11Z)-eicosatrienoyl-CoA + 0.0116 (5Z,8Z,11Z,14Z,17Z)-eicosapentaenoyl-CoA + 0.0004 (6Z,9Z)-octadecadienoyl-CoA + 0.0025 (6Z,9Z,12Z,15Z)-octadecatetraenoyl-CoA + 0.0004 (6Z,9Z,12Z,15Z,18Z)-tetracosapentaenoyl-CoA + 0.0004 (6Z,9Z,12Z,15Z,18Z,21Z)-tetracosahexaenoyl-CoA + 0.0004 (7Z)-octadecenoyl-CoA + 0.0004 (7Z)-tetradecenoyl-CoA + 0.0014 (7Z,10Z,13Z,16Z)-docosatetraenoyl-CoA + 0.0059 (7Z,10Z,13Z,16Z,19Z)-docosapentaenoyl-CoA + 0.0004 (8Z,11Z)-eicosadienoyl-CoA + 0.0115 (8Z,11Z,14Z,17Z)-eicosatetraenoyl-CoA + 0.0004 (9E)-octadecenoyl-CoA + 0.0004 (9E)-tetradecenoyl-CoA + 0.0004 (9Z,12Z,15Z,18Z)-tetracosatetraenoyl-CoA + 0.0004 (9Z,12Z,15Z,18Z,21Z)-tetracosapentaenoyl-CoA + 0.0004 10,13,16,19-docosatetraenoyl-CoA + 0.0004 10,13,16-docosatrienoyl-CoA + 0.0004 12,15,18,21-tetracosatetraenoyl-CoA + 0.0004 13,16,19-docosatrienoyl-CoA + 0.0004 5-tetradecenoyl-CoA + 0.0004 7-hexadecenoyl-CoA + 0.0004 9-eicosenoyl-CoA + 0.0004 9-heptadecenoyl-CoA + 0.1083 arachidonyl-CoA + 0.025 cis-vaccenoyl-CoA + 0.0215 dihomo-gamma-linolenoyl-CoA + 0.0004 docosanoyl-CoA + 0.0004 eicosanoyl-CoA + 0.0029 gamma-linolenoyl-CoA + 0.0004 heneicosanoyl-CoA + 0.0004 heptadecanoyl-CoA + 0.0004 hexacosanoyl-CoA + 0.0004 hexacosenoyl-CoA + 0.0004 lauroyl-CoA + 0.0084 linolenoyl-CoA + 0.1915 linoleoyl-CoA + 0.0133 myristoyl-CoA + 0.0004 nonadecanoyl-CoA + 0.1545 oleoyl-CoA + 0.0219 palmitoleoyl-CoA + 0.222 palmitoyl-CoA + 0.0004 pentadecanoyl-CoA + 0.1498 stearoyl-CoA + 0.0004 tetracosanoyl-CoA + 0.0004 tricosanoyl-CoA + 0.0004 tridecanoyl-CoA | cytosol | - | - | - Closed in the default model.
MAR00553 | 0.0001 (10Z)-heptadecenoyl-CoA + 0.0001 (11Z)-docosenoyl-CoA + 0.0001 (11Z)-eicosenoyl-CoA + 0.0001 (11Z,14Z)-eicosadienoyl-CoA + 0.0001 (11Z,14Z,17Z)-eicosatrienoyl-CoA + 0.0001 (13Z)-docosenoyl-CoA + 0.0001 (13Z)-eicosenoyl-CoA + 0.0001 (13Z)-octadecenoyl-CoA + 0.0001 (13Z,16Z)-docosadienoyl-CoA + 0.0001 (15Z)-tetracosenoyl-CoA + 0.0016 (4Z,7Z,10Z,13Z,16Z)-docosapentaenoyl-CoA + 0.0081 (4Z,7Z,10Z,13Z,16Z,19Z)-docosahexaenoyl-CoA + 0.0001 (5Z,8Z,11Z)-eicosatrienoyl-CoA + 0.0003 (5Z,8Z,11Z,14Z,17Z)-eicosapentaenoyl-CoA + 0.0001 (6Z,9Z)-octadecadienoyl-CoA + 0.0025 (6Z,9Z,12Z,15Z)-octadecatetraenoyl-CoA + 0.0001 (6Z,9Z,12Z,15Z,18Z)-tetracosapentaenoyl-CoA + 0.0001 (6Z,9Z,12Z,15Z,18Z,21Z)-tetracosahexaenoyl-CoA + 0.0001 (7Z)-octadecenoyl-CoA + 0.0001 (7Z)-tetradecenoyl-CoA + 0.0032 (7Z,10Z,13Z,16Z)-docosatetraenoyl-CoA + 0.0018 (7Z,10Z,13Z,16Z,19Z)-docosapentaenoyl-CoA + 0.0001 (8Z,11Z)-eicosadienoyl-CoA + 0.0001 (8Z,11Z,14Z,17Z)-eicosatetraenoyl-CoA + 0.0001 (9E)-octadecenoyl-CoA + 0.0001 (9E)-tetradecenoyl-CoA + 0.0001 (9Z,12Z,15Z,18Z)-tetracosatetraenoyl-CoA + 0.0001 (9Z,12Z,15Z,18Z,21Z)-tetracosapentaenoyl-CoA + 0.0001 10,13,16,19-docosatetraenoyl-CoA + 0.0001 10,13,16-docosatrienoyl-CoA + 0.0001 12,15,18,21-tetracosatetraenoyl-CoA + 0.0001 13,16,19-docosatrienoyl-CoA + 0.0001 5-tetradecenoyl-CoA + 0.0229 7-hexadecenoyl-CoA + 0.0001 9-eicosenoyl-CoA + 0.0001 9-heptadecenoyl-CoA + 0.0521 arachidonyl-CoA + 0.0217 cis-vaccenoyl-CoA + 0.0023 dihomo-gamma-linolenoyl-CoA + 0.0001 docosanoyl-CoA + 0.0001 eicosanoyl-CoA + 0.003 gamma-linolenoyl-CoA + 0.0001 heneicosanoyl-CoA + 0.0001 heptadecanoyl-CoA + 0.0001 hexacosanoyl-CoA + 0.0001 hexacosenoyl-CoA + 0.0001 lauroyl-CoA + 0.0119 linolenoyl-CoA + 0.281 linoleoyl-CoA + 0.0024 myristoyl-CoA + 0.0001 nonadecanoyl-CoA + 0.4226 oleoyl-CoA + 0.0001 palmitoleoyl-CoA + 0.12 palmitoyl-CoA + 0.0001 pentadecanoyl-CoA + 0.0384 stearoyl-CoA + 0.0001 tetracosanoyl-CoA + 0.0001 tricosanoyl-CoA + 0.0001 tridecanoyl-CoA -> acyl-CoA-bile-PC pool | cytosol | - | - | 3111757 Closed in the default model.
cholesterol-ester pool formation and breakdown | cholesterol-ester pool -> 0.0004 cholesterol-ester-10,13,16,19-docosa + 0.0004 cholesterol-ester-10,13,16-docosa + 0.0004 cholesterol-ester-10-hepta + 0.0004 cholesterol-ester-11,14,17-eico + 0.0004 cholesterol-ester-11,14-eicosa + 0.0004 cholesterol-ester-11-docose + 0.0004 cholesterol-ester-11-eico + 0.0004 cholesterol-ester-12,15,18,21-tetracosa + 0.0004 cholesterol-ester-13,16,19-doco + 0.0004 cholesterol-ester-13,16-docosa + 0.0004 cholesterol-ester-13-docose + 0.0004 cholesterol-ester-13-eicose + 0.0004 cholesterol-ester-13-octade + 0.0004 cholesterol-ester-15-tetra + 0.0278 cholesterol-ester-4,7,10,13,16,19-doco + 0.0038 cholesterol-ester-4,7,10,13,16-docosa + 0.0116 cholesterol-ester-5,8,11,14,17-eico + 0.0004 cholesterol-ester-5,8,11-eico + 0.0004 cholesterol-ester-5-tetra + 0.0004 cholesterol-ester-6,9,12,15,18,21-tetra + 0.0004 cholesterol-ester-6,9,12,15,18-tetraco + 0.0025 cholesterol-ester-6,9,12,15-octa + 0.0004 cholesterol-ester-6,9-octa + 0.0059 cholesterol-ester-7,10,13,16,19-docosa + 0.0014 cholesterol-ester-7,10,13,16-docosa + 0.0004 cholesterol-ester-7-hexa + 0.0004 cholesterol-ester-7-octade + 0.0004 cholesterol-ester-7-tetrade + 0.0115 cholesterol-ester-8,11,14,17-eico + 0.0004 cholesterol-ester-8,11-eico + 0.0004 cholesterol-ester-9,12,15,18,21-tetra + 0.0004 cholesterol-ester-9,12,15,18-tetraco + 0.0004 cholesterol-ester-9-eicose + 0.0004 cholesterol-ester-9-heptade + 0.0004 cholesterol-ester-9-octa + 0.0004 cholesterol-ester-9-tetrade + 0.1083 cholesterol-ester-arach + 0.025 cholesterol-ester-cis-vac + 0.0215 cholesterol-ester-dihomo-gamma + 0.0004 cholesterol-ester-docosa + 0.0004 cholesterol-ester-eico + 0.0029 cholesterol-ester-gamma-lin + 0.0004 cholesterol-ester-heneico + 0.0004 cholesterol-ester-hepta + 0.0004 cholesterol-ester-hexacosa + 0.0004 cholesterol-ester-hexecose + 0.0004 cholesterol-ester-laur + 0.1915 cholesterol-ester-lin + 0.0084 cholesterol-ester-linolen + 0.0133 cholesterol-ester-myrist + 0.0004 cholesterol-ester-nanode + 0.1545 cholesterol-ester-ol + 0.222 cholesterol-ester-palm + 0.0219 cholesterol-ester-palmn + 0.0004 cholesterol-ester-penta + 0.1498 cholesterol-ester-stea + 0.0004 cholesterol-ester-tetraco + 0.0004 cholesterol-ester-trico + 0.0004 cholesterol-ester-tridec | endoplasmic reticulum | - | - | - Closed in the default model.
MAR00031 | 0.19 1,2-diacylglycerol-LD-TAG pool + 0.0014 1-acyl-PE pool + 0.0024 1-radyl-2-acyl-sn-glycero-3-phosphocholine + 0.0006 2-lysolecithin pool + 0.005 cholesterol + 0.34 cholesterol-ester pool + 0.0008 O-1-alk-1-enyl-2-acyl-sn-glycero-3-phosphoethanolamine + 0.0092 PC-LD pool + 0.0034 PE-LD pool + 0.0016 PI pool + 0.0002 PS-LD pool + 0.0004 SM pool + 0.44 TAG-LD pool + 0.005 fatty acid pool -> lipid droplet | cytosol | - | PLIN3 or FITM1 or PLIN2 or PLIN1 or PLIN4 or BSCL2 or CIDEA or FITM2 | - Closed in the default model.
MAR00032 | lipid droplet -> 0.19 1,2-diacylglycerol-LD-TAG pool + 0.0014 1-acyl-PE pool + 0.0024 1-radyl-2-acyl-sn-glycero-3-phosphocholine + 0.0006 2-lysolecithin pool + 0.005 cholesterol + 0.34 cholesterol-ester pool + 0.0008 O-1-alk-1-enyl-2-acyl-sn-glycero-3-phosphoethanolamine + 0.0092 PC-LD pool + 0.0034 PE-LD pool + 0.0016 PI pool + 0.0002 PS-LD pool + 0.0004 SM pool + 0.44 TAG-LD pool + 0.005 fatty acid pool | cytosol | - | PRKACA or PRKACB or PRKACG or FABP4 or PPP1CA or PPP1CC or PPP1CB | - Closed in the default model.
Fatty acid pool formation and breakdown | fatty acid pool <-> 0.0004 (10Z)-heptadecenoic acid + 0.0004 (11Z,14Z)-eicosadienoic acid + 0.0004 (11Z,14Z,17Z)-eicosatrienoic acid + 0.0004 (13Z)-eicosenoic acid + 0.0004 (13Z)-octadecenoic acid + 0.0004 (13Z,16Z)-docosadienoic acid + 0.0038 (4Z,7Z,10Z,13Z,16Z)-DPA + 0.0004 (6Z,9Z)-octadecadienoic acid + 0.0004 (6Z,9Z,12Z,15Z,18Z)-TPA + 0.0004 (6Z,9Z,12Z,15Z,18Z,21Z)-THA + 0.0004 (7Z)-octadecenoic acid + 0.0004 (7Z)-tetradecenoic acid + 0.0004 (9E)-tetradecenoic acid + 0.0004 (9Z,12Z,15Z,18Z)-TTA + 0.0004 (9Z,12Z,15Z,18Z,21Z)-TPA + 0.0004 10,13,16,19-docosatetraenoic acid + 0.0004 10,13,16-docosatriynoic acid + 0.0004 12,15,18,21-tetracosatetraenoic acid + 0.0004 13,16,19-docosatrienoic acid + 0.0004 7-palmitoleic acid + 0.0004 8,11-eicosadienoic acid + 0.0004 9-eicosenoic acid + 0.0004 9-heptadecylenic acid + 0.0014 adrenic acid + 0.1083 arachidonate + 0.0004 behenic acid + 0.0004 cerotic acid + 0.0004 cis-cetoleic acid + 0.0004 cis-erucic acid + 0.0004 cis-gondoic acid + 0.025 cis-vaccenic acid + 0.0278 DHA + 0.0215 dihomo-gamma-linolenate + 0.0059 DPA + 0.0004 eicosanoate + 0.0004 elaidate + 0.0116 EPA + 0.0029 gamma-linolenate + 0.0004 henicosanoic acid + 0.0004 lauric acid + 0.0004 lignocerate + 0.1915 linoleate + 0.0084 linolenate + 0.0004 margaric acid + 0.0004 mead acid + 0.0133 myristic acid + 0.0004 nervonic acid + 0.0004 nonadecylic acid + 0.1545 oleate + 0.0115 omega-3-arachidonic acid + 0.222 palmitate + 0.0219 palmitolate + 0.0004 pentadecylic acid + 0.0004 physeteric acid + 0.1498 stearate + 0.0025 stearidonic acid + 0.0004 tricosanoic acid + 0.0004 tridecylic acid + 0.0004 ximenic acid | cytosol | - | - | -

Genes: MGLL, ABHD12, ABHD6, LPL, PLIN3, FITM1, PLIN2, PLIN1, PLIN4, BSCL2, CIDEA, FITM2, PRKACA, PRKACB, PRKACG, FABP4, PPP1CA, PPP1CC, PPP1CB

Subsystem: Pool reactions